Phenylalanine, tyrosine and tryptophan biosynthesis in Gluconacetobacter diazotrophicus (strain ATCC 49037 / DSM 5601 / PAl5)
Subsystem of Path2Models BMID000000141568, a genome-scale metabolic model of Gluconacetobacter diazotrophicus (strain ATCC 49037 / DSM 5601 / PAl5). It holds 33 reactions and 47 genes.
The model assigns no subsystems; reactions are grouped by the KEGG pathway of their KEGG reaction, so a group may be only a fragment of its pathway. Arrows are two-way because the pipeline did not curate directions.

reaction | equation | compartment | EC | gene rule | PMID
MNXR32524_i: L-tyrosine:2-oxoglutarate aminotransferase | 2-oxoglutarate + L-tyrosine zwitterion <=> 3-(4-hydroxyphenyl)pyruvate + L-glutamate | intracellular | 2.6.1.1, 2.6.1.5, 2.6.1.57, 2.6.1.9 | GDI_3125 or GDI_3126 or GDI_0282 | -
MNXR4402_i: Prephenate:NAD+ oxidoreductase(decarboxylating) | prephenate + NAD(+) <=> NADH(2-) + CO(2) + 3-(4-hydroxyphenyl)pyruvate | intracellular | 1.3.1.12, 1.3.1.43, 1.3.1.52 | GDI_0637 or GDI_1627 or MetaCyc_GJPS_644_MONOMER or MetaCyc_GJPS_1653_MONOMER | -
MNXR4403_i: Prephenate:NADP+ oxidoreductase(decarboxylating) | CO(2) + 3-(4-hydroxyphenyl)pyruvate + NADPH <=> NADP(+) + prephenate | intracellular | 1.3.1.13, 1.3.1.43 | GDI_0637 or GDI_1627 or MetaCyc_GJPS_644_MONOMER or MetaCyc_GJPS_1653_MONOMER | -
MNXR55917_i: Shikimate:NADP+ 3-oxidoreductase | H(+) + NADPH + 3-Dehydroshikimate <=> NADP(+) + shikimate | intracellular | 1.1.1.25, 1.1.1.282 | GDI_0015 or GDI_2966 or MetaCyc_GJPS_15_MONOMER or MetaCyc_GJPS_3013_MONOMER | -
MNXR8606_i: L-arogenate:NADP+ oxidoreductase | CO(2) + NADPH + L-tyrosine zwitterion <=> NADP(+) + L-arogenate(1-) | intracellular | 1.3.1.43, 1.3.1.78, 1.3.1.79 | GDI_1627 | -
MNXR8552_i: L-arogenate hydro-lyase (decarboxylating; L-phenylalanine-forming) | H(+) + L-arogenate(1-) <=> CO(2) + H2O + L-phenylalanine | intracellular | 4.2.1.51, 4.2.1.91 | GDI_1878 | -
MNXR3091_i: 1-(2-Carboxyphenylamino)-1-deoxy-D-ribulose-5-phosphate carboxy-lyase(cyclizing) | H(+) + 1-(2-carboxylatophenylamino)-1-deoxy-D-ribulose 5-phosphate(3-) <=> CO(2) + H2O + (1S,2R)-1-C-(indol-3-yl)glycerol 3-phosphate(2-) | intracellular | 4.1.1.48 | GDI_1937 or MetaCyc_GJPS_1974_MONOMER | -
MNXR5139_i: L-serine hydro-lyase [adding 1-C-(indol-3-yl)glycerol 3-phosphate; L-tryptophan and glyceraldehyde-3-phosphate-forming] | H2O + D-glyceraldehyde 3-phosphate + L-tryptophan zwitterion <=> L-serine + (1S,2R)-1-C-(indol-3-yl)glycerol 3-phosphate(2-) | intracellular | 4.2.1.20 | GDI_1254 or GDI_1255 or MetaCyc_GJPS_1277_MONOMER | -
MNXR5141_i: (1S,2R)-1-C-(indol-3-yl)glycerol 3-phosphate D-glyceraldehyde-3-phosphate-lyase | indole + D-glyceraldehyde 3-phosphate <=> (1S,2R)-1-C-(indol-3-yl)glycerol 3-phosphate(2-) | intracellular | 4.1.2.8, 4.2.1.20 | GDI_1254 or MetaCyc_GJPS_1276_MONOMER or MetaCyc_GJPS_1277_MONOMER | -
MNXR5140_i: L-serine hydro-lyase (adding indole; L-tryptophan-forming) | H2O + L-tryptophan zwitterion <=> indole + L-serine | intracellular | 4.2.1.122, 4.2.1.20 | GDI_1255 or GDI_1254 or MetaCyc_GJPS_1277_MONOMER | -
MNXR4404_i: prephenate hydro-lyase (decarboxylating; phenylpyruvate-forming) | H(+) + prephenate <=> CO(2) + H2O + keto-phenylpyruvate | intracellular | 1.3.1.12, 4.2.1.51, 4.2.1.91 | GDI_1878 or MetaCyc_GJPS_1914_MONOMER | -
MNXR7251_i: L-arogenate:NAD+ oxidoreductase | NADH(2-) + CO(2) + L-tyrosine zwitterion <=> L-arogenate(1-) + NAD(+) | intracellular | 1.3.1.43, 1.3.1.79 | GDI_1627 | -
MNXR7121_i: L-phenylalanine:NAD+ oxidoreductase (deaminating) | H2O + NAD(+) + L-phenylalanine <=> H(+) + NADH(2-) + NH4(+) + keto-phenylpyruvate | intracellular | 1.4.1.20, 1.4.1.9 | GDI_0282 or GDI_3125 or GDI_3126 | -
MNXR56274_i: shikimate:NAD+ 3-oxidoreductase | H(+) + NADH(2-) + 3-Dehydroshikimate <=> shikimate + NAD(+) | intracellular | 1.1.1.-, 1.1.1.25, 1.1.1.282 | GDI_0015 or GDI_2966 | -
MNXR4842_i: ATP:shikimate 3-phosphotransferase | H(+) + 3-phosphoshikimate + ADP <=> ATP + shikimate | intracellular | 2.7.1.71 | GDI_2184 or MetaCyc_GJPS_300_MONOMER or MetaCyc_GJPS_3169_MONOMER or MetaCyc_GJPS_2223_MONOMER | -
MNXR59365_i: Shikimate:pyrroloquinoline-quinone 3-oxidoreductase | 3-Dehydroshikimate + pyrroloquinoline quinol(3-) <=> pyrroloquinoline quinone + shikimate | intracellular | 1.1.5.8, 1.1.99.25 | GDI_0015 or GDI_2966 | -
MNXR729_i: chorismate pyruvate-lyase (amino-accepting; anthranilate-forming) | H(+) + anthranilate + H2O + pyruvate <=> NH4(+) + chorismate(2-) | intracellular | 4.1.3.27 | GDI_1934 or GDI_1935 | -
MNXR1160_i: 5-O-(1-Carboxyvinyl)-3-phosphoshikimate phosphate-lyase (chorismate-forming) | chorismate(2-) + phosphate <=> 5-O-(1-carboxylatovinyl)-3-phosphonatoshikimate | intracellular | 4.2.3.5 | GDI_3230 or MetaCyc_GJPS_3289_MONOMER | -
MNXR4464_i: Phosphoenolpyruvate:3-phosphoshikimate 5-O-(1-carboxyvinyl)-transferase | 3-phosphoshikimate + phosphoenolpyruvate <=> 5-O-(1-carboxylatovinyl)-3-phosphonatoshikimate + phosphate | intracellular | 2.5.1.19 | GDI_3462 or MetaCyc_GJPS_3521_MONOMER | -
MNXR32743_i: Chorismate pyruvate-lyase (amino-accepting) | H(+) + anthranilate + pyruvate + L-glutamate <=> chorismate(2-) + L-glutamine zwitterion | intracellular | 4.1.3.27 | GDI_1934 or GDI_1935 or MetaCyc_GJPS_1971_MONOMER | -
MNXR1159_i: Chorismate pyruvatemutase | chorismate(2-) <=> prephenate | intracellular | 5.4.99.5 | GDI_1832 or MetaCyc_GJPS_1866_MONOMER | -
MNXR10200_i: L-Phenylalanine:oxygen oxidoreductase (deaminating) | H2O + dioxygen + L-phenylalanine <=> NH4(+) + keto-phenylpyruvate + hydrogen peroxide | intracellular | 1.4.3.2 | GDI_0282 or GDI_3125 or GDI_3126 | -
MNXR14134_i: L-Tyrosine:oxygen oxidoreductase (deaminating) | H(+) + H2O + dioxygen + L-tyrosine zwitterion <=> H(+) + NH4(+) + 3-(4-hydroxyphenyl)pyruvate + hydrogen peroxide | intracellular | 1.4.3.2 | GDI_0282 or GDI_3125 or GDI_3126 | -
MNXR18726_i: L-tyrosine:pyruvate aminotransferase | pyruvate + L-tyrosine zwitterion <=> 3-(4-hydroxyphenyl)pyruvate + L-alanine zwitterion | intracellular | 2.6.1.58 | GDI_0282 or GDI_3125 or GDI_3126 | -
MNXR8072_i: L-phenylalanine:pyruvate aminotransferase | pyruvate + L-phenylalanine <=> keto-phenylpyruvate + L-alanine zwitterion | intracellular | 2.6.1.58 | GDI_0282 or GDI_3125 or GDI_3126 | -
MNXR32168_i: L-Phenylalanine:2-oxoglutarate aminotransferase | 2-oxoglutarate + L-phenylalanine <=> keto-phenylpyruvate + L-glutamate | intracellular | 2.6.1.1, 2.6.1.24, 2.6.1.42, 2.6.1.5, 2.6.1.57, 2.6.1.58, 2.6.1.60, 2.6.1.7, 2.6.1.9 | GDI_0282 or GDI_3125 or GDI_3126 or MetaCyc_GJPS_615_MONOMER or MetaCyc_GJPS_3007_MONOMER or MetaCyc_GJPS_3179_MONOMER or MetaCyc_GJPS_3180_MONOMER | -
MNXR1486_i: Phosphoenolpyruvate:D-erythrose-4-phosphate C-(1-carboxyvinyl)transferase (phosphate hydrolysing, 2-carboxy-2-oxoethyl-forming) | H2O + D-erythrose 4-phosphate(2-) + phosphoenolpyruvate <=> 7-phospho-2-dehydro-3-deoxy-D-arabino-heptonate + phosphate | intracellular | 2.5.1.54, 4.1.2.15 | GDI_2214 or MetaCyc_GJPS_2252_MONOMER | -
MNXR1594_i: 2-Dehydro-3-deoxy-D-arabino-heptonate 7-phosphate phosphate-lyase (cyclyzing) | (-)-3-dehydroquinate + phosphate <=> 7-phospho-2-dehydro-3-deoxy-D-arabino-heptonate | intracellular | 4.2.3.4, 4.6.1.3 | GDI_2184 or MetaCyc_GJPS_2223_MONOMER | -
MNXR55047_i: N-(5-Phospho-D-ribosyl)anthranilate:pyrophosphate phosphoribosyl-transferase | anthranilate + 5-phosphoribosyl diphosphate <=> diphosphate(3-) + N-(5-phosphonato-beta-D-ribosyl)anthranilate | intracellular | 2.4.2.18 | GDI_1936 or MetaCyc_GJPS_1973_MONOMER | -
MNXR4422_i: N-(5-Phospho-beta-D-ribosyl)anthranilate ketol-isomerase | N-(5-phosphonato-beta-D-ribosyl)anthranilate <=> 1-(2-carboxylatophenylamino)-1-deoxy-D-ribulose 5-phosphate(3-) | intracellular | 5.3.1.24 | GDI_1328 or MetaCyc_GJPS_1351_MONOMER | -
MNXR55233_i: 3-Dehydroquinate hydro-lyase | H2O + 3-Dehydroshikimate <=> (-)-3-dehydroquinate | intracellular | 4.2.1.10 | GDI_0612 or GDI_1349 or MetaCyc_GJPS_620_MONOMER or MetaCyc_GJPS_1372_MONOMER | -
MNXR20817_i: 2-oxopropanal:D-fructose 1,6-bisphosphate glycerone-phosphotransferase | methylglyoxal + D-fructofuranose 1,6-bisphosphate(4-) <=> 1-deoxy-D-threo-hexo-2,5-diulose 6-phosphate + D-glyceraldehyde 3-phosphate | intracellular | 2.2.1.11 | MetaCyc_GJPS_497_MONOMER | -
MNXR55234_i: 3-dehydroshikimate hydro-lyase | 3-Dehydroshikimate <=> H2O + 3,4-dihydroxybenzoate | intracellular | 4.2.1.118 | - | -